Cardiolipin Biosynthesis CL(8:0/19:0/i-21:0/i-21:0) (SMP0245315)

Organism: Homo sapiens
Category: Metabolite Pathway / Metabolic

Reactions among these elements:
1. Dihydroxyacetone phosphate + NADH => Glycerol 3-phosphate + NAD; catalysed by Glycerol-3-phosphate dehydrogenase [NAD(+)], cytoplasmic (GPD1)
2. Octanoyl-CoA + Glycerol 3-phosphate => Coenzyme A + LysoPA(8:0/0:0); catalysed by Glycerol-3-phosphate acyltransferase (GPAM)
3. LysoPA(8:0/0:0) + Nonadecanoyl-CoA => Coenzyme A + PA(8:0/19:0); catalysed by 1-Acyl-sn-glycerol-3-phosphate acyltransferase epsilon

Proteins:
Glycerol-3-phosphate dehydrogenase [NAD(+)], cytoplasmic (GPD1, P21695); 1-Acyl-sn-glycerol-3-phosphate acyltransferase epsilon (AGPAT5, Q9NUQ2); Phosphatidate cytidylyltransferase 2 (CDS2, O95674); CDP-diacylglycerol--glycerol-3-phosphate 3-phosphatidyltransferase, mitochondrial (PGS1, Q32NB8); Phosphatidylglycerophosphatase and protein-tyrosine phosphatase 1 (PTPMT1, Q8WUK0); Cardiolipin synthase (CRLS1, Q9UJA2); Glycerol-3-phosphate acyltransferase

Genes in the diagram:
GPAM

Metabolites:
CDP-DG(i-21:0/i-21:0); Coenzyme A; Cytidine monophosphate; Cytidine triphosphate; Dihydroxyacetone phosphate; Glycerol 3-phosphate; Hydrogen Ion; LysoPA(8:0/0:0); NAD; NADH; Nonadecanoyl-CoA; Octanoyl-CoA; PA(8:0/19:0); PG(16:0/16:0); Phosphate; Pyrophosphate; Water

Description:
Cardiolipin (CL) is an important component of the inner mitochondrial membrane where it constitutes about 20% of the total lipid composition. It is essential for the optimal function of numerous enzymes that are involved in mitochondrial energy metabolism (Wikipedia). Cardiolipin biosynthesis occurs mainly in the mitochondria, but there also exists an alternative synthesis route for CDP-diacylglycerol that takes place in the endoplasmic reticulum. This second route may supplement this pathway. All membrane-localized enzymes are coloured dark green in the image. First, dihydroxyacetone phosphate (or glycerone phosphate) from glycolysis is used by the cytosolic enzyme glycerol-3-phosphate dehydrogenase [NAD(+)] to synthesize sn-glycerol 3-phosphate. Second, the mitochondrial outer membrane enzyme glycerol-3-phosphate acyltransferase esterifies an acyl-group to the sn-1 position of sn-glycerol 3-phosphate to form 1-acyl-sn-glycerol 3-phosphate (lysophosphatidic acid or LPA). Third, the enzyme 1-acyl-sn-glycerol-3-phosphate acyltransferase converts LPA into phosphatidic acid (PA or 1,2-diacyl-sn-glycerol 3-phosphate) by esterifying an acyl-group to the sn-2 position of the glycerol backbone. PA is then transferred to the inner mitochondrial membrane to continue cardiolipin synthesis. Fourth, magnesium-dependent phosphatidate cytidylyltransferase catalyzes the conversion of PA into CDP-diacylglycerol. Fifth, CDP-diacylglycerol--glycerol-3-phosphate 3-phosphatidyltransferase synthesizes phosphatidylglycerophosphate (PGP). Sixth, phosphatidylglycerophosphatase and protein-tyrosine phosphatase dephosphorylates PGP to form phosphatidylglycerol (PG). Last, cardiolipin synthase catalyzes the synthesis of cardiolipin by transferring a phosphatidyl group from a second CDP-diacylglycerol to PG. It requires a divalent metal cation cofactor.

References:
PMID 16678169, PMID 21173190, PMID 22409430, PMID 18238778, PMID 16460752, PMID 24549054, PMID 7772607, PMID 14702039, PMID 17974005